A KEGG organism pathway
Organism: Spirosoma linguale (Prokaryotes > Bacteria > Bacteroidota > Spirosoma) (part 2 of 2)
Projected from a reference pathway through KEGG orthologs, so not all of it need apply to this organism.

Reaction sequence 13 (genes listed for only part of it):
2. Isochorismate => 2-Succinyl-5-enolpyruvyl-6-hydroxy-3-cyclohexene-1-carboxylate. Isochorismate + 2-Oxoglutarate <=> 2-Succinyl-5-enolpyruvyl-6-hydroxy-3-cyclohexene-1-carboxylate + CO2 (R08165, EC 2.2.1.9). Catalysed by 2-succinyl-5-enolpyruvyl-6-hydroxy-3-cyclohexene-1-carboxylate synthase: Slin_1992.
3. 2-Succinyl-5-enolpyruvyl-6-hydroxy-3-cyclohexene-1-carboxylate => (1R,6R)-6-Hydroxy-2-succinylcyclohexa-2,4-diene-1-carboxylate. Reaction R08166. No gene is listed for this step.
4. (1R,6R)-6-Hydroxy-2-succinylcyclohexa-2,4-diene-1-carboxylate => 2-Succinylbenzoate. 2-Succinylbenzoate + H2O <=> (1R,6R)-6-Hydroxy-2-succinylcyclohexa-2,4-diene-1-carboxylate (R04031, EC 4.2.1.113). Catalysed by o-succinylbenzoate synthase: Slin_2020.
5. 2-Succinylbenzoate => 2-Succinylbenzoyl-CoA. ATP + 2-Succinylbenzoate + CoA <=> AMP + Diphosphate + 2-Succinylbenzoyl-CoA (R04030, EC 6.2.1.26). Catalysed by o-succinylbenzoate---CoA ligase: Slin_1750.
6. 2-Succinylbenzoyl-CoA => 1,4-Dihydroxy-2-naphthoyl-CoA. 2-Succinylbenzoyl-CoA <=> 1,4-Dihydroxy-2-naphthoyl-CoA + H2O (R07263, EC 4.1.3.36). Catalysed by naphthoate synthase: Slin_1753.
7. 1,4-Dihydroxy-2-naphthoyl-CoA => 1,4-Dihydroxy-2-naphthoate. 1,4-Dihydroxy-2-naphthoyl-CoA + H2O <=> 1,4-Dihydroxy-2-naphthoate + CoA (R07262, EC 3.1.2.28). Catalysed by 1,4-dihydroxy-2-naphthoyl-CoA hydrolase: Slin_2909.
8. 1,4-Dihydroxy-2-naphthoate + all-trans-Polyprenyl diphosphate => Demethylmenaquinol. all-trans-Polyprenyl diphosphate + 1,4-Dihydroxy-2-naphthoate <=> Demethylmenaquinol + Diphosphate + CO2 (R10757, EC 2.5.1.74). Catalysed by 1,4-dihydroxy-2-naphthoate polyprenyltransferase: Slin_0041.
9. Demethylmenaquinol => Menaquinol. Demethylmenaquinol + S-Adenosyl-L-methionine <=> Menaquinol + S-Adenosyl-L-homocysteine (R09736, EC 2.1.1.163). Catalysed by demethylmenaquinone methyltransferase / 2-methoxy-6-polyprenyl-1,4-benzoquinol methylase: Slin_6455.

Reaction sequence 14 (genes listed for only part of it):
1. L-Glutamyl-tRNA(Glu) => (S)-4-Amino-5-oxopentanoate. Reaction R04109 (Slin_3619), as in step 2 of reaction sequence 1.
2. (S)-4-Amino-5-oxopentanoate => 5-Aminolevulinate. Reaction R02272 (Slin_2012), as in step 3 of reaction sequence 1.
3. 5-Aminolevulinate => Porphobilinogen. Reaction R00036 (Slin_5386), as in step 4 of reaction sequence 1.
4. Porphobilinogen => Hydroxymethylbilane. Reaction R00084 (Slin_5018), as in step 5 of reaction sequence 1.
5. Hydroxymethylbilane => Uroporphyrinogen III. Reaction R03165 (Slin_3227), as in step 6 of reaction sequence 1.
6. Uroporphyrinogen III => Precorrin 2. 2 S-Adenosyl-L-methionine + Uroporphyrinogen III <=> 2 S-Adenosyl-L-homocysteine + Precorrin 2 (R03194, EC 2.1.1.107). Catalysed by uroporphyrin-III C-methyltransferase: Slin_2052, Slin_5405.
7. Precorrin 2 => Sirohydrochlorin. Precorrin 2 + NAD+ <=> Sirohydrochlorin + NADH + H+ (R03947, EC 1.3.1.76). Catalysed by precorrin-2 dehydrogenase: Slin_0478.
8. Sirohydrochlorin => Siroheme. Reaction R02864. No gene is listed for this step.

Reaction sequence 15:
1. L-Glutamine => Carbamoyl phosphate. 2 ATP + L-Glutamine + HCO3- + H2O <=> 2 ADP + Orthophosphate + L-Glutamate + Carbamoyl phosphate (R00575, EC 6.3.5.5). Catalysed by carbamoyl-phosphate synthase large subunit: Slin_6239; carbamoyl-phosphate synthase small subunit: Slin_5758.
2. Carbamoyl phosphate => N-Carbamoyl-L-aspartate. Carbamoyl phosphate + L-Aspartate <=> Orthophosphate + N-Carbamoyl-L-aspartate (R01397, EC 2.1.3.2). Catalysed by aspartate carbamoyltransferase catalytic subunit: Slin_0344.
3. N-Carbamoyl-L-aspartate => (S)-Dihydroorotate. (S)-Dihydroorotate + H2O <=> N-Carbamoyl-L-aspartate (R01993, EC 3.5.2.3). Catalysed by dihydroorotase: Slin_3965, Slin_3969, Slin_5385, Slin_6624.
4. (S)-Dihydroorotate => Orotate. (S)-Dihydroorotate + Quinone <=> Orotate + Hydroquinone (R01868, EC 1.3.5.2). Catalysed by dihydroorotate dehydrogenase: Slin_5856.
5. Orotate + 5-Phospho-alpha-D-ribose 1-diphosphate => Orotidine 5'-phosphate. Orotidine 5'-phosphate + Diphosphate <=> Orotate + 5-Phospho-alpha-D-ribose 1-diphosphate (R01870, EC 2.4.2.10). Catalysed by orotate phosphoribosyltransferase: Slin_1439.
6. Orotidine 5'-phosphate => UMP. Orotidine 5'-phosphate <=> UMP + CO2 (R00965, EC 4.1.1.23). Catalysed by orotidine-5'-phosphate decarboxylase: Slin_0435.

Reaction sequence 16 (genes listed for only part of it):
1. Sulfur-carrier protein => Adenylyl-[sulfur-carrier protein]. Reaction R07459. No gene is listed for this step.
2. Adenylyl-[sulfur-carrier protein] => Thiocarboxy-[sulfur-carrier protein]. Reaction R07461. No gene is listed for this step.
3. New starting compound: L-Tyrosine => Iminoglycine. L-Tyrosine + S-Adenosyl-L-methionine + Reduced acceptor <=> Iminoglycine + 4-Cresol + 5'-Deoxyadenosine + L-Methionine + Acceptor (R10246, EC 4.1.99.19). Catalysed by 2-iminoacetate synthase: Slin_6575.
4. 1-Deoxy-D-xylulose 5-phosphate + Iminoglycine + Thiocarboxy-[sulfur-carrier protein] => 2-[(2R,5Z)-2-Carboxy-4-methylthiazol-5(2H)-ylidene]ethyl phosphate. 1-Deoxy-D-xylulose 5-phosphate + Iminoglycine + Thiocarboxy-[sulfur-carrier protein] <=> 2-[(2R,5Z)-2-Carboxy-4-methylthiazol-5(2H)-ylidene]ethyl phosphate + Sulfur-carrier protein + 2 H2O (R10247, EC 2.8.1.10). Catalysed by thiazole synthase: Slin_6574.
5. 2-[(2R,5Z)-2-Carboxy-4-methylthiazol-5(2H)-ylidene]ethyl phosphate => 2-(2-Carboxy-4-methylthiazol-5-yl)ethyl phosphate. Reaction R09977. No gene is listed for this step.
6. New starting compound: Aminoimidazole ribotide => 4-Amino-2-methyl-5-(phosphooxymethyl)pyrimidine. Reaction R03472. No gene is listed for this step.
7. 4-Amino-2-methyl-5-(phosphooxymethyl)pyrimidine => 4-Amino-5-hydroxymethyl-2-methylpyrimidine diphosphate. ATP + 4-Amino-2-methyl-5-(phosphooxymethyl)pyrimidine <=> ADP + 4-Amino-5-hydroxymethyl-2-methylpyrimidine diphosphate (R04509, EC 2.7.4.7). Catalysed by hydroxymethylpyrimidine/phosphomethylpyrimidine kinase: Slin_3496.
8. 4-Amino-5-hydroxymethyl-2-methylpyrimidine diphosphate + 2-(2-Carboxy-4-methylthiazol-5-yl)ethyl phosphate => Thiamin monophosphate. 4-Amino-5-hydroxymethyl-2-methylpyrimidine diphosphate + 2-(2-Carboxy-4-methylthiazol-5-yl)ethyl phosphate <=> Thiamin monophosphate + Diphosphate + CO2 (R10712, EC 2.5.1.3). Catalysed by thiamine-phosphate pyrophosphorylase: Slin_3495, Slin_6573, Slin_6577.
9. Thiamin monophosphate => Thiamin diphosphate. ATP + Thiamin monophosphate <=> ADP + Thiamin diphosphate (R00617, EC 2.7.4.16). Catalysed by thiamine-monophosphate kinase: Slin_5192.

Reaction sequence 17 (genes listed for only part of it):
1. D-Glucose 1-phosphate => UDP-glucose. UTP + D-Glucose 1-phosphate <=> Diphosphate + UDP-glucose (R00289, EC 2.7.7.9). Catalysed by UTP--glucose-1-phosphate uridylyltransferase: Slin_2596, Slin_4182.
2. UDP-glucose => UDP-glucuronate. UDP-glucose + H2O + 2 NAD+ <=> UDP-glucuronate + 2 NADH + 2 H+ (R00286, EC 1.1.1.22). Catalysed by UDPglucose 6-dehydrogenase: Slin_3526.
3. UDP-glucuronate => beta-D-Glucuronoside. Reaction R01383. No gene is listed for this step.
4. beta-D-Glucuronoside => D-Glucuronate. H2O + beta-D-Glucuronoside <=> D-Glucuronate + Alcohol (R01478, EC 3.2.1.31). Catalysed by beta-glucuronidase: Slin_2419.
5. D-Glucuronate => L-Gulonate. Reaction R01481. No gene is listed for this step.
6. L-Gulonate => L-Gulono-1,4-lactone. L-Gulono-1,4-lactone + H2O <=> L-Gulonate (R02933, EC 3.1.1.17). Catalysed by gluconolactonase: Slin_0076, Slin_2519, Slin_3203.
7. L-Gulono-1,4-lactone => Ascorbate. Reaction R03184 then R00647 or R10053. No gene is listed for this step.

Reaction sequence 18 (genes listed for only part of it):
1. GTP => (8S)-3',8-Cyclo-7,8-dihydroguanosine 5'-triphosphate. GTP + S-Adenosyl-L-methionine + Reduced acceptor <=> (8S)-3',8-Cyclo-7,8-dihydroguanosine 5'-triphosphate + 5'-Deoxyadenosine + L-Methionine + Acceptor (R09394, EC 4.1.99.22). Catalysed by GTP 3',8-cyclase: Slin_4668.
2. (8S)-3',8-Cyclo-7,8-dihydroguanosine 5'-triphosphate => Precursor Z. (8S)-3',8-Cyclo-7,8-dihydroguanosine 5'-triphosphate + H2O <=> Precursor Z + Diphosphate (R11372, EC 4.6.1.17). Catalysed by cyclic pyranopterin monophosphate synthase: Slin_2809.
3. Precursor Z => Molybdopterin. Reaction R09395. No gene is listed for this step.
4. Molybdopterin => Adenylated molybdopterin. ATP + Molybdopterin <=> Diphosphate + Adenylated molybdopterin (R09726, EC 2.7.7.75). Catalysed by molybdopterin adenylyltransferase: Slin_5694.
5. Adenylated molybdopterin => Molybdoenzyme molybdenum cofactor. Adenylated molybdopterin + Molybdate <=> Molybdoenzyme molybdenum cofactor + AMP + H2O (R09735, EC 2.10.1.1). Catalysed by molybdopterin molybdotransferase: Slin_2812.

Reaction sequence 19 (genes listed for only part of it):
1. Tetrahydrofolate => 5,10-Methylenetetrahydrofolate. 5,10-Methylenetetrahydrofolate + Glycine + H2O <=> Tetrahydrofolate + L-Serine (R00945, EC 2.1.2.1). Catalysed by glycine hydroxymethyltransferase: Slin_4970.
2. 5,10-Methylenetetrahydrofolate <=> 5,10-Methenyltetrahydrofolate. 5,10-Methylenetetrahydrofolate + NADP+ <=> 5,10-Methenyltetrahydrofolate + NADPH (R01220, EC 1.5.1.5). Catalysed by methylenetetrahydrofolate dehydrogenase (NADP+) / methenyltetrahydrofolate cyclohydrolase: Slin_1575.
3. 5,10-Methenyltetrahydrofolate <=> 10-Formyltetrahydrofolate. 5,10-Methenyltetrahydrofolate + H2O <=> 10-Formyltetrahydrofolate + H+ (R01655, EC 3.5.4.9). Catalysed by methylenetetrahydrofolate dehydrogenase (NADP+) / methenyltetrahydrofolate cyclohydrolase: Slin_1575.
4. 10-Formyltetrahydrofolate => Tetrahydrofolate. Reaction R00943. No gene is listed for this step.

Further reactions:
- 2-Methoxy-6-all-trans-polyprenyl-1,4-benzoquinol => 5-Methoxy-2-methyl-3-(all-trans-polyprenyl)benzene-1,4-diol. S-Adenosyl-L-methionine + 2-Methoxy-6-all-trans-polyprenyl-1,4-benzoquinol <=> S-Adenosyl-L-homocysteine + 5-Methoxy-2-methyl-3-(all-trans-polyprenyl)benzene-1,4-diol (R09737, EC 2.1.1.201). Catalysed by demethylmenaquinone methyltransferase / 2-methoxy-6-polyprenyl-1,4-benzoquinol methylase: Slin_6455.
- Cob(II)yrinate a,c diamide => Adenosyl cobyrinate a,c diamide. 2 ATP + 2 Cob(II)yrinate a,c diamide + [Reduced NADPH---hemoprotein reductase] <=> 2 Triphosphate + 2 Adenosyl cobyrinate a,c diamide + [Oxidized NADPH---hemoprotein reductase] (R12184, EC 2.5.1.17). Catalysed by cob(I)alamin adenosyltransferase: Slin_1099.
- 3-Hydroxy-L-kynurenine => 3-Hydroxyanthranilate. 3-Hydroxy-L-kynurenine + H2O <=> 3-Hydroxyanthranilate + L-Alanine (R02668, EC 3.7.1.3). Catalysed by kynureninase: Slin_1518.
- Glycine => Iminoglycine. Glycine + Oxygen <=> Iminoglycine + Hydrogen peroxide (R07463, EC 1.4.3.19). Catalysed by glycine oxidase: Slin_3588.
- D-Fructose 6-phosphate => D-Mannose 6-phosphate. D-Mannose 6-phosphate <=> D-Fructose 6-phosphate (R00772, EC 5.3.1.8). Catalysed by mannose-6-phosphate isomerase: Slin_0309.
- GDP-mannose <=> GDP-L-galactose (R00889, EC 5.1.3.18). Catalysed by GDP-D-mannose 3', 5'-epimerase: Slin_4358.
- 2-Oxo-3-hydroxy-4-phosphobutanoate <=> O-Phospho-4-hydroxy-L-threonine. O-Phospho-4-hydroxy-L-threonine + 2-Oxoglutarate <=> 2-Oxo-3-hydroxy-4-phosphobutanoate + L-Glutamate (R05085, EC 2.6.1.52). Catalysed by phosphoserine aminotransferase: Slin_2434.
- 3-Amino-2-oxopropyl phosphate => Pyridoxine phosphate. 3-Amino-2-oxopropyl phosphate + 1-Deoxy-D-xylulose 5-phosphate <=> Pyridoxine phosphate + Orthophosphate + 2 H2O (R05838, EC 2.6.99.2). Catalysed by pyridoxine 5-phosphate synthase: Slin_4990.
- Pyridoxine phosphate => Pyridoxal phosphate. Pyridoxine phosphate + Oxygen <=> Hydrogen peroxide + Pyridoxal phosphate (R00278, EC 1.4.3.5). Catalysed by pyridoxamine 5'-phosphate oxidase: Slin_1580, Slin_2893.
- Thiamine => Thiamin diphosphate. ATP + Thiamine <=> AMP + Thiamin diphosphate (R00619, EC 2.7.6.2). Catalysed by thiamine pyrophosphokinase: Slin_2799.
- Phosphoenolpyruvate => (2R)-O-Phospho-3-sulfolactate. (2R)-O-Phospho-3-sulfolactate <=> Sulfite + Phosphoenolpyruvate (R07476, EC 4.4.1.19). Catalysed by phosphosulfolactate synthase: Slin_0707.
- (2R)-O-Phospho-3-sulfolactate => (2R)-3-Sulfolactate. (2R)-O-Phospho-3-sulfolactate + H2O <=> (2R)-3-Sulfolactate + Orthophosphate (R05789, EC 3.1.3.71). Catalysed by 2-phosphosulfolactate phosphatase: Slin_4415.
- 3-Aminopropanal => beta-Alanine. 3-Aminopropanal + NAD+ + H2O <=> beta-Alanine + NADH + H+ (R00904, EC 1.2.1.3). Catalysed by aldehyde dehydrogenase (NAD+): Slin_1742.
- 8-Amino-7-(carboxyamino)nonanoate => Dethiobiotin. 8-Amino-7-(carboxyamino)nonanoate + ATP <=> Dethiobiotin + ADP + Orthophosphate (R12934, EC 6.3.3.3). Catalysed by dethiobiotin synthetase: Slin_5562.
- Chorismate => 4-Amino-4-deoxychorismate. Chorismate + L-Glutamine <=> 4-Amino-4-deoxychorismate + L-Glutamate (R01716, EC 2.6.1.85). Catalysed by para-aminobenzoate synthetase component II: Slin_0655; para-aminobenzoate synthetase component I: Slin_3444.
- 4-Amino-4-deoxychorismate => 4-Aminobenzoate. 4-Amino-4-deoxychorismate <=> 4-Aminobenzoate + Pyruvate (R05553, EC 4.1.3.38). Catalysed by 4-amino-4-deoxychorismate lyase: Slin_1202.
- Phylloquinone => Phylloquinol. Phylloquinone + NADH + H+ <=> Phylloquinol + NAD+ (R03816, EC 1.6.5.2). Catalysed by NAD(P)H dehydrogenase (quinone): Slin_2059, Slin_2467, Slin_3737.
- Heme => Heme O. Heme + H2O + trans,trans-Farnesyl diphosphate <=> Heme O + Diphosphate (R07411, EC 2.5.1.141). Catalysed by heme o synthase: Slin_5673.
- Heme O => Heme A. Heme O + H2O + 2 Acceptor <=> Heme A + 2 Reduced acceptor (R07412, EC 1.17.99.9). Catalysed by heme a synthase: Slin_5672.
- GTP => 7,8-Dihydroneopterin 3'-triphosphate. GTP + H2O <=> 7,8-Dihydroneopterin 3'-triphosphate + Formate (R00424, EC 3.5.4.16). Catalysed by GTP cyclohydrolase IA: Slin_1006.
- 7,8-Dihydroneopterin 3'-triphosphate => 6-Pyruvoyltetrahydropterin. 7,8-Dihydroneopterin 3'-triphosphate <=> 6-Pyruvoyltetrahydropterin + Triphosphate (R04286, EC 4.2.3.12). Catalysed by 6-pyruvoyltetrahydropterin/6-carboxytetrahydropterin synthase: Slin_1005, Slin_3450.
- 4-Methyl-5-(2-phosphooxyethyl)thiazole + 4-Amino-5-hydroxymethyl-2-methylpyrimidine diphosphate => Thiamin monophosphate. 4-Amino-5-hydroxymethyl-2-methylpyrimidine diphosphate + 4-Methyl-5-(2-phosphooxyethyl)thiazole <=> Diphosphate + Thiamin monophosphate (R03223, EC 2.5.1.3). Catalysed by thiamine-phosphate pyrophosphorylase: Slin_3495, Slin_6573, Slin_6577.
- Menaquinone => Menaquinol. Menaquinone + H+ + NADH <=> Menaquinol + NAD+ (R02964, EC 1.6.5.2). Catalysed by NAD(P)H dehydrogenase (quinone): Slin_2059, Slin_2467, Slin_3737.
- NAD+ => NADP+. ATP + NAD+ <=> ADP + NADP+ (R00104, EC 2.7.1.23). Catalysed by NAD+ kinase: Slin_0658.
- Dihydrofolate <=> Folate. Dihydrofolate + NAD+ <=> Folate + NADH + H+ (R02235, EC 1.5.1.3). Catalysed by dihydrofolate reductase: Slin_1051.
- Folate => Tetrahydrofolate. Tetrahydrofolate + 2 NAD+ <=> Folate + 2 NADH + 2 H+ (R00937, EC 1.5.1.3). Catalysed by dihydrofolate reductase: Slin_1051.
- Tetrahydrofolate <=> THF-L-glutamate. ATP + Tetrahydrofolate + L-Glutamate <=> ADP + Orthophosphate + THF-L-glutamate (R00942, EC 6.3.2.17). Catalysed by dihydrofolate synthase / folylpolyglutamate synthase: Slin_1996.
- Folate => Tetrahydrofolate. Tetrahydrofolate + 2 NADP+ <=> Folate + 2 NADPH + 2 H+ (R00940, EC 1.5.1.3). Catalysed by dihydrofolate reductase: Slin_1051.
- Dihydrofolate <=> Folate. Dihydrofolate + NADP+ <=> Folate + NADPH + H+ (R02236, EC 1.5.1.3). Catalysed by dihydrofolate reductase: Slin_1051.
- UDP-glucuronate <=> UDP-D-galacturonate (R01385, EC 5.1.3.6). Catalysed by UDP-glucuronate 4-epimerase: Slin_6419.
- Thiamine => 5-(2-Hydroxyethyl)-4-methylthiazole + 4-Amino-5-hydroxymethyl-2-methylpyrimidine. Thiamine + H2O <=> 4-Amino-5-hydroxymethyl-2-methylpyrimidine + 5-(2-Hydroxyethyl)-4-methylthiazole + H+ (R02133, EC 3.5.99.2). Catalysed by thiaminase (transcriptional activator TenA): Slin_3497.
- 4-Amino-5-hydroxymethyl-2-methylpyrimidine => 4-Amino-2-methyl-5-(phosphooxymethyl)pyrimidine. ATP + 4-Amino-5-hydroxymethyl-2-methylpyrimidine <=> ADP + 4-Amino-2-methyl-5-(phosphooxymethyl)pyrimidine (R03471, EC 2.7.1.49). Catalysed by hydroxymethylpyrimidine/phosphomethylpyrimidine kinase: Slin_3496.
- 5-(2-Hydroxyethyl)-4-methylthiazole => 4-Methyl-5-(2-phosphooxyethyl)thiazole. ATP + 5-(2-Hydroxyethyl)-4-methylthiazole <=> ADP + 4-Methyl-5-(2-phosphooxyethyl)thiazole (R04448, EC 2.7.1.50). Catalysed by hydroxyethylthiazole kinase: Slin_3494.
- Enzyme N6-(dihydrolipoyl)lysine <=> Enzyme N6-(lipoyl)lysine. Enzyme N6-(dihydrolipoyl)lysine + NAD+ <=> Enzyme N6-(lipoyl)lysine + NADH + H+ (R07618, EC 1.8.1.4). Catalysed by dihydrolipoyl dehydrogenase: Slin_5752, Slin_6035.
- L-Methionine => S-Adenosyl-L-methionine. Orthophosphate + Diphosphate + S-Adenosyl-L-methionine <=> ATP + L-Methionine + H2O (R00177, EC 2.5.1.6). Catalysed by S-adenosylmethionine synthetase: Slin_0449.
- Nicotinamide => Nicotinate. Nicotinamide + H2O <=> Nicotinate + Ammonia (R01268, EC 3.5.1.19). Catalysed by nicotinamidase/pyrazinamidase: Slin_5614.
- Nicotinate => Nicotinate D-ribonucleotide. Nicotinate D-ribonucleotide + Diphosphate + ADP + Orthophosphate <=> Nicotinate + 5-Phospho-alpha-D-ribose 1-diphosphate + ATP + H2O + H+ (R01724, EC 6.3.4.21). Catalysed by nicotinate phosphoribosyltransferase: Slin_0632.
- Cob(I)alamin => Cobamide coenzyme. ATP + Cob(I)alamin <=> Triphosphate + Cobamide coenzyme (R01492, EC 2.5.1.17). Catalysed by cob(I)alamin adenosyltransferase: Slin_1099.
- 3-(4-Hydroxyphenyl)pyruvate => Homogentisate. 3-(4-Hydroxyphenyl)pyruvate + Oxygen <=> Homogentisate + CO2 (R02521, EC 1.13.11.27). Catalysed by 4-hydroxyphenylpyruvate dioxygenase: Slin_6320.
- L-Cysteine => [Enzyme]-S-sulfanylcysteine. [Enzyme]-cysteine + L-Cysteine <=> [Enzyme]-S-sulfanylcysteine + L-Alanine (R07460, EC 2.8.1.7). Catalysed by cysteine desulfurase: Slin_1497, Slin_4051, Slin_4680.
- 7,8-Dihydrobiopterin => Tetrahydrobiopterin. Tetrahydrobiopterin + NADP+ <=> 7,8-Dihydrobiopterin + NADPH + H+ (R11765, EC 1.5.1.3). Catalysed by dihydrofolate reductase: Slin_1051.
- THF-polyglutamate <=> THF-polyglutamate. ATP + THF-polyglutamate(n) + L-Glutamate <=> ADP + Orthophosphate + THF-polyglutamate(n+1) (R04241, EC 6.3.2.17). Catalysed by dihydrofolate synthase / folylpolyglutamate synthase: Slin_1996.

Name of this pathway: Biosynthesis of cofactors - Spirosoma linguale
KEGG pathway sli01240

Modules complete in this genome:
- Tetrahydrofolate biosynthesis, GTP => THF (M00126)
- Adenine ribonucleotide biosynthesis, IMP => ADP,ATP (M00049)
- Pyrimidine ribonucleotide biosynthesis, UMP => UDP/UTP,CDP/CTP (M00052)
- NAD biosynthesis, aspartate => quinolinate => NAD (M00115)
- Pantothenate biosynthesis, valine/L-aspartate => pantothenate (M00119)
- Coenzyme A biosynthesis, pantothenate => CoA (M00120)
- Heme biosynthesis, plants and bacteria, glutamate => heme (M00121)
- Biotin biosynthesis, pimeloyl-ACP/CoA => biotin (M00123)
- Lipoic acid biosynthesis, plants and bacteria, octanoyl-ACP => dihydrolipoyl-E2/H (M00881)
